AGORA2 Klebsiella pneumoniae UHKPC29: Sulfur metabolism
Organism: Klebsiella pneumoniae UHKPC29
11 reactions and 25 genes.
Reactions are grouped by the subsystem they have in other AGORA2 strains.

1. S-Alkyl-L-cysteine S-oxide alkyl-sulfenate-lyase
   S-Alkyl-L-cysteine S-oxide ⇌ 2-aminoacrylic acid + Alkyl sulfenate  (cytoplasm)
   Genes: HK47_RS00500 or WP_004149836.1 or WP_002882943.1 or WP_004150915.1

2. thiol-containing-reductant:hydroperoxide oxidoreductase
   2 Aryl thiol + Hydroperoxide ⇌ H2O + alcohol + Oxidized thiol-containing reductant (R-S-S-R)  (cytoplasm)
   Genes: WP_002890386.1 or WP_002913805.1 or WP_002906030.1

3. 2-mercaptoethanesulfonate,acetoacetate:NADP+ oxidoreductase
   Acetoacetate + Coenzyme M + NADP+ ⇌ CO2 + NADPH + 2-(2-Oxopropylthio)ethanesulfonate  (cytoplasm)
   Genes: WP_002898019.1

4. S-Methyl-3-phospho-1-thio-D-glycerate phosphohydrolase
   H2O + S-Methyl-3-phospho-1-thio-D-glycerate ⇌ H+ + S-Methyl-1-thio-D-glycerate + phosphate  (cytoplasm)
   Genes: WP_002920257.1 or HK47_RS23310

5. Sulfate adenyltransferase, EC 2.7.7.4
   ATP + GTP + H2O + sulfate → 5-adenylyl sulfate(2-) + GDP + phosphate + Diphosphate  (cytoplasm)
   Genes: (HK47_RS18510 or WP_002915160.1) and HK47_RS18515

6. sulfite reductase (NADPH2), EC 1.8.2.2
   3 H2O + Hydrogen sulfide + 3 NADP+ ⇌ 5 H+ + 3 NADPH + Sulfite  (cytoplasm)
   Genes: HK47_RS18485 and HK47_RS18490

7. Thiosulfate Sulfurtransferase, EC 2.8.1.1
   hydrogen cyanide + thiosulfate(2-) ⇌ H+ + Sulfite + thiocyanate  (cytoplasm)
   Genes: HK47_RS23140

8. Taurine dioxygenase, EC 1.14.11.17
   2-Oxoglutarate + O2 + Taurine → Aminoacetaldehyde + CO2 + H+ + Sulfite + Succinate  (cytoplasm)
   Genes: HK47_RS07030

9. FMN-dependent monooxygenase taurine
   Reduced FMN + O2 + Taurine → Aminoacetaldehyde + FMN + H2O + H+ + Sulfite  (cytoplasm)
   Genes: HK47_RS02010 or HK47_RS20675 or WP_002898293.1 or WP_004151832.1 or HK47_RS20505 or WP_002915347.1

10. AMP,sulfite:thioredoxin-disulfide oxidoreductase(adenosine-5-phosphosulfate-forming), EC 1.8.4.10
   H2O + Phosphoadenosine phosphosulfate + Reduced thioredoxin → AMP + 2 H+ + phosphate + Sulfite + Oxidized thioredoxin  (cytoplasm)
   Genes: HK47_RS18495 and unknown gene

11. Thioredoxin reductase (EC 1.8.1.9)
   H+ + NADPH + Oxidized thioredoxin ⇌ NADP+ + Reduced thioredoxin  (cytoplasm)
   Genes: HK47_RS12535